Fatty acid synthesis in an organism or community that the file does not name
Subsystem of SRR9205925.asm1 (Gibbons-Lab/2021_microbiome_course_data), a genome-scale metabolic model of an organism or community that the file does not name. It holds 4 reactions and 7 genes.
The model file names no subsystems; reactions are grouped by the subsystem or pathway that their identifiers have in BiGG, VMH, KEGG or MetaCyc, so a group may be only a fragment of its pathway.

1. Fatty acid biosynthesis (n-C14:1) (FASC141ACP)
   Dodecanoyl-ACP (n-C12:0ACP) + 2 H+ + Malonyl-[acyl-carrier protein] + NADPH => Acyl carrier protein + CO2 + H2O + NADP+ + Cis-tetradec-7-enoyl-[acyl-carrier protein] (n-C14:1)  (cytosol)
   Genes: (k141_112_44 and k141_116_60 and k141_121_133 and k141_135_95 and k141_31_18) or (k141_112_44 and k141_116_60 and k141_121_133 and k141_135_95 and k141_32_17)

2. B-ketoacyl synthetase (octadecanoate) (KAS13), EC 2.3.1.41
   Acetyl-CoA + 23 H+ + 8 Malonyl CoA + 16 NADPH => 8 CO2 + 9 CoA + 7 H2O + 16 NADP+ + Octadecanoate (n-C18:0)  (cytosol)
   Genes: (k141_116_60 and k141_135_95 and k141_31_18 and k141_66_118) or (k141_116_60 and k141_121_133 and k141_135_95 and k141_31_18 and k141_66_118)

3. B-ketoacyl synthetase (n-C18:1) (KAS17)
   Acetyl-CoA + 22 H+ + 8 Malonyl CoA + 15 NADPH => 8 CO2 + 9 CoA + 7 H2O + 15 NADP+ + Octadecenoate (n-C18:1)  (cytosol)
   Genes: (k141_116_60 and k141_135_95 and k141_31_18 and k141_66_118) or (k141_116_60 and k141_121_133 and k141_135_95 and k141_31_18 and k141_66_118)

4. B-ketoacyl synthetase (n-C16:1) (KAS7)
   Acetyl-CoA + 19 H+ + 7 Malonyl CoA + 13 NADPH => 7 CO2 + 8 CoA + 6 H2O + Hexadecenoate (n-C16:1) + 13 NADP+  (cytosol)
   Genes: (k141_116_60 and k141_135_95 and k141_31_18 and k141_66_118) or (k141_116_60 and k141_121_133 and k141_135_95 and k141_31_18 and k141_66_118)